Fructose and mannose metabolism in an organism or community that the file does not name
Subsystem of D. longicatena H1 (complicatedZ/CGP), a genome-scale metabolic model of an organism or community that the file does not name. It holds 3 reactions and 3 genes.
The model file names no subsystems; reactions are grouped by the subsystem or pathway that their identifiers have in BiGG, VMH, KEGG or MetaCyc, so a group may be only a fragment of its pathway.

1. ATP:D-fructose-1-phosphate 6-phosphotransferase (rxn01492_c0), EC 2.7.1.56
   ATP + D-fructose-1-phosphate => ADP + H+ + D-fructose-1,6-bisphosphate  (cytosol)
   Genes: AJKBPMOI_02952

2. D-Fructose 1-phosphate D-glyceraldehyde-3-phosphate-lyase (rxn01870_c0), EC 4.1.2.13
   D-fructose-1-phosphate <=> Glycerone-phosphate + D-Glyceraldehyde  (cytosol)
   Genes: AJKBPMOI_00138

3. D-Mannose 6-phosphate 1,6-phosphomutase (rxn01329_c0), EC 5.4.2.8
   D-mannose-6-phosphate <=> D-Mannose1-phosphate  (cytosol)
   Genes: AJKBPMOI_00487